EMBL GEMs Brevibacterium senegalense: Valine, leucine and isoleucine degradation
Organism: Brevibacterium senegalense
4 reactions and 2 genes.
The model file names no subsystems; reactions are grouped by the subsystem or pathway that their identifiers have in BiGG, VMH, KEGG or MetaCyc, so a group may be only a fragment of its pathway.

1. 3-hydroxyacyl-CoA dehydratase (3-hydroxyisobutyryl-CoA) (mitochondria), EC 4.2.1.17
   H2O + 2-Methylprop-2-enoyl-CoA → (S)-3-Hydroxyisobutyryl-CoA  (cytosol)

2. 2 Methylprop 2 enoyl CoA  2 Methylbut 2 enoyl CoA, EC 4.2.1.17
   H2O + Trans-2-Methylbut-2-enoyl-CoA ⇌ (S)-3-Hydroxy-2-methylbutyryl-CoA  (cytosol)
   Genes: WP_019158220.1

3. 3 hydroxyacyl CoA dehydrogenase  2 Methylacetoacetyl CoA, EC 1.1.1.35
   Nicotinamide adenine dinucleotide + (S)-3-Hydroxy-2-methylbutyryl-CoA ⇌ H+ + Nicotinamide adenine dinucleotide - reduced + 2-Methyl-3-acetoacetyl-CoA  (cytosol)

4. 2-Methylacetyl-CoA thiolase, EC 2.3.1.9
   Coenzyme A + 2-Methyl-3-acetoacetyl-CoA → Acetyl-CoA + Propanoyl-CoA  (cytosol)
   Genes: WP_019160144.1

Genes: WP_019158220.1, WP_019160144.1